Carbon metabolism - Paenibacillus aurantius
KEGG pathway paun01200
Organism: Paenibacillus aurantius (Prokaryotes > Bacteria > Bacilli > Paenibacillus)
The steps and any description are KEGG's general ones. This genome's genes are matched to them by orthology.
Class: Pathway map

Pentose phosphate pathway (Pentose phosphate cycle) (module M00004, complete in this genome)
1. beta-D-Glucose 6-phosphate => D-Glucono-1,5-lactone 6-phosphate. beta-D-Glucose 6-phosphate + NADP+ <=> D-Glucono-1,5-lactone 6-phosphate + NADPH + H+ (R02736, EC 1.1.1.363, 1.1.1.49). Catalysed by glucose-6-phosphate 1-dehydrogenase: zwf (MJA45_05525). Alternatively: beta-D-Glucose 6-phosphate + NAD+ <=> D-Glucono-1,5-lactone 6-phosphate + NADH + H+ (R10907, EC 1.1.1.363). Catalysed by glucose-6-phosphate 1-dehydrogenase: zwf.
2. D-Glucono-1,5-lactone 6-phosphate => 6-Phospho-D-gluconate. D-Glucono-1,5-lactone 6-phosphate + H2O <=> 6-Phospho-D-gluconate (R02035, EC 3.1.1.31). Catalysed by 6-phosphogluconolactonase: MJA45_09910, MJA45_20655.
3. 6-Phospho-D-gluconate => D-Ribulose 5-phosphate. 6-Phospho-D-gluconate + NADP+ <=> D-Ribulose 5-phosphate + CO2 + NADPH + H+ (R01528, EC 1.1.1.44). Catalysed by 6-phosphogluconate dehydrogenase: gndA (MJA45_11550), gnd (MJA45_27300). Alternatively: 6-Phospho-D-gluconate + NAD+ <=> D-Ribulose 5-phosphate + CO2 + NADH + H+ (R10221, EC 1.1.1.343). Catalysed by 6-phosphogluconate dehydrogenase: gndA, gnd.
4. D-Ribulose 5-phosphate <=> D-Xylulose 5-phosphate (R01529, EC 5.1.3.1). Catalysed by ribulose-phosphate 3-epimerase: rpe (MJA45_11855).
5. From the product of step 3: D-Ribulose 5-phosphate <=> D-Ribose 5-phosphate. D-Ribose 5-phosphate <=> D-Ribulose 5-phosphate (R01056, EC 5.3.1.6). Catalysed by ribose 5-phosphate isomerase A: rpiA (MJA45_01825); ribose 5-phosphate isomerase B: rpiB (MJA45_00225).
6. D-Ribose 5-phosphate + D-Xylulose 5-phosphate <=> Sedoheptulose 7-phosphate + D-Glyceraldehyde 3-phosphate. Sedoheptulose 7-phosphate + D-Glyceraldehyde 3-phosphate <=> D-Ribose 5-phosphate + D-Xylulose 5-phosphate (R01641, EC 2.2.1.1). Catalysed by transketolase: MJA45_08980, MJA45_08985, tkt (MJA45_09470), tkt (MJA45_22610).
7. Sedoheptulose 7-phosphate + D-Glyceraldehyde 3-phosphate <=> D-Erythrose 4-phosphate + D-Fructose 6-phosphate (R08575, EC 2.2.1.2). Catalysed by transaldolase: fsa (MJA45_09475), fsa (MJA45_19230).
8. D-Erythrose 4-phosphate + D-Xylulose 5-phosphate <=> D-Fructose 6-phosphate + D-Glyceraldehyde 3-phosphate. D-Fructose 6-phosphate + D-Glyceraldehyde 3-phosphate <=> D-Erythrose 4-phosphate + D-Xylulose 5-phosphate (R01067, EC 2.2.1.1). Catalysed by transketolase: MJA45_08980, MJA45_08985, tkt.
9. D-Fructose 6-phosphate <=> alpha-D-Glucose 6-phosphate. alpha-D-Glucose 6-phosphate <=> D-Fructose 6-phosphate (R13199, EC 5.3.1.9). Catalysed by glucose-6-phosphate isomerase: MJA45_22595.
10. alpha-D-Glucose 6-phosphate <=> beta-D-Glucose 6-phosphate (R02739, EC 5.3.1.9). Catalysed by glucose-6-phosphate isomerase: MJA45_22595.

Glycolysis (Embden-Meyerhof pathway), glucose => pyruvate (module M00001, complete in this genome)
1. alpha-D-Glucose => alpha-D-Glucose 6-phosphate. ATP + alpha-D-Glucose <=> ADP + alpha-D-Glucose 6-phosphate (R01786, EC 2.7.1.2). Catalysed by glucokinase: MJA45_06850, MJA45_15720, MJA45_25965.
2. alpha-D-Glucose 6-phosphate <=> D-Fructose 6-phosphate. Reaction R13199 (MJA45_22595), as in step 9 of module M00004.
3. D-Fructose 6-phosphate => D-Fructose 1,6-bisphosphate. ATP + D-Fructose 6-phosphate <=> ADP + D-Fructose 1,6-bisphosphate (R00756, EC 2.7.1.11). Catalysed by 6-phosphofructokinase 1: pfkA (MJA45_19300).
4. D-Fructose 1,6-bisphosphate <=> Glycerone phosphate + D-Glyceraldehyde 3-phosphate (R01068, EC 4.1.2.13). Catalysed by fructose-bisphosphate aldolase, class II: MJA45_15755, fba (MJA45_22230), fba (MJA45_26175).
5. Glycerone phosphate <=> D-Glyceraldehyde 3-phosphate. D-Glyceraldehyde 3-phosphate <=> Glycerone phosphate (R01015, EC 5.3.1.1). Catalysed by triosephosphate isomerase (TIM): tpiA (MJA45_25900).
6. D-Glyceraldehyde 3-phosphate <=> 3-Phospho-D-glyceroyl phosphate. D-Glyceraldehyde 3-phosphate + Orthophosphate + NAD+ <=> 3-Phospho-D-glyceroyl phosphate + NADH + H+ (R01061, EC 1.2.1.12, 1.2.1.59). Catalysed by glyceraldehyde 3-phosphate dehydrogenase (phosphorylating): gap (MJA45_25910); glyceraldehyde-3-phosphate dehydrogenase (NAD(P)+) (phosphorylating): gap (MJA45_13700). Alternatively: D-Glyceraldehyde 3-phosphate + Orthophosphate + NADP+ <=> 3-Phospho-D-glyceroyl phosphate + NADPH + H+ (R01063, EC 1.2.1.59). Catalysed by glyceraldehyde-3-phosphate dehydrogenase (NAD(P)+) (phosphorylating): gap.
7. 3-Phospho-D-glyceroyl phosphate <=> 3-Phospho-D-glycerate. ATP + 3-Phospho-D-glycerate <=> ADP + 3-Phospho-D-glyceroyl phosphate (R01512, EC 2.7.2.3). Catalysed by phosphoglycerate kinase: MJA45_25905.
8. 3-Phospho-D-glycerate <=> 2-Phospho-D-glycerate. 2-Phospho-D-glycerate <=> 3-Phospho-D-glycerate (R01518, EC 5.4.2.11, 5.4.2.12). Catalysed by 2,3-bisphosphoglycerate-dependent phosphoglycerate mutase: MJA45_02545, MJA45_02665, MJA45_20015; 2,3-bisphosphoglycerate-independent phosphoglycerate mutase: gpmI (MJA45_25895); 2,3-bisphosphoglycerate-dependent phosphoglycerate mutase: MJA45_05365, MJA45_14250, MJA45_24685.
9. 2-Phospho-D-glycerate <=> Phosphoenolpyruvate. 2-Phospho-D-glycerate <=> Phosphoenolpyruvate + H2O (R00658, EC 4.2.1.11). Catalysed by enolase 1/2/3: eno (MJA45_25890).
10. Phosphoenolpyruvate => Pyruvate. ATP + Pyruvate <=> ADP + Phosphoenolpyruvate (R00200, EC 2.7.1.40). Catalysed by pyruvate kinase: pyk (MJA45_20290).

Citrate cycle (TCA cycle, Krebs cycle) (module M00009, complete in this genome)
1. Acetyl-CoA + Oxaloacetate <=> Citrate. Citrate + CoA <=> Acetyl-CoA + H2O + Oxaloacetate (R00351, EC 2.3.3.5). Catalysed by 2-methylcitrate synthase: citZ (MJA45_20245).
2. Citrate => Isocitrate. Citrate <=> cis-Aconitate + H2O (R01325, EC 4.2.1.3). Catalysed by aconitate hydratase A / 2-methylisocitrate dehydratase: acnA (MJA45_03380). Then: Isocitrate <=> cis-Aconitate + H2O (R01900, EC 4.2.1.3). Catalysed by aconitate hydratase A / 2-methylisocitrate dehydratase: acnA. Alternatively: Citrate <=> Isocitrate (R01324, EC 4.2.1.3). Catalysed by aconitate hydratase A / 2-methylisocitrate dehydratase: acnA.
3. Isocitrate => 2-Oxoglutarate. Isocitrate + NADP+ <=> Oxalosuccinate + NADPH + H+ (R01899, EC 1.1.1.42). Catalysed by isocitrate dehydrogenase: icd (MJA45_20240). Then: Oxalosuccinate <=> 2-Oxoglutarate + CO2 (R00268, EC 1.1.1.42). Catalysed by isocitrate dehydrogenase: icd. Alternatively: Isocitrate + NADP+ <=> 2-Oxoglutarate + CO2 + NADPH + H+ (R00267, EC 1.1.1.42). Catalysed by isocitrate dehydrogenase: icd.
4. 2-Oxoglutarate + Enzyme N6-(lipoyl)lysine => [Dihydrolipoyllysine-residue succinyltransferase] S-succinyldihydrolipoyllysine. 2-Oxoglutarate + Thiamin diphosphate <=> 3-Carboxy-1-hydroxypropyl-ThPP + CO2 (R00621, EC 1.2.4.2). Catalysed by 2-oxoglutarate dehydrogenase E1 component: MJA45_10080. Then: 3-Carboxy-1-hydroxypropyl-ThPP + Enzyme N6-(lipoyl)lysine <=> [Dihydrolipoyllysine-residue succinyltransferase] S-succinyldihydrolipoyllysine + Thiamin diphosphate (R03316, EC 1.2.4.2). Catalysed by 2-oxoglutarate dehydrogenase E1 component: MJA45_10080. Alternatively: 2-Oxoglutarate + Enzyme N6-(lipoyl)lysine <=> [Dihydrolipoyllysine-residue succinyltransferase] S-succinyldihydrolipoyllysine + CO2 (R01700, EC 1.2.4.2). Catalysed by 2-oxoglutarate dehydrogenase E1 component: MJA45_10080.
5. [Dihydrolipoyllysine-residue succinyltransferase] S-succinyldihydrolipoyllysine => Succinyl-CoA + Enzyme N6-(dihydrolipoyl)lysine. Succinyl-CoA + Enzyme N6-(dihydrolipoyl)lysine <=> CoA + [Dihydrolipoyllysine-residue succinyltransferase] S-succinyldihydrolipoyllysine (R02570, EC 2.3.1.61). Catalysed by 2-oxoglutarate dehydrogenase E2 component (dihydrolipoamide succinyltransferase): odhB (MJA45_10085).
6. Enzyme N6-(dihydrolipoyl)lysine => Enzyme N6-(lipoyl)lysine. Enzyme N6-(dihydrolipoyl)lysine + NAD+ <=> Enzyme N6-(lipoyl)lysine + NADH + H+ (R07618, EC 1.8.1.4). Catalysed by dihydrolipoyl dehydrogenase: lpdA (MJA45_17125), lpdA (MJA45_17260).
  Alternative to steps 4-5: 2-Oxoglutarate <=> Succinyl-CoA. 2 Reduced ferredoxin + Succinyl-CoA + CO2 + 2 H+ <=> 2 Oxidized ferredoxin + 2-Oxoglutarate + CoA (R01197, EC 1.2.7.11, 1.2.7.3). Catalysed by 2-oxoglutarate/2-oxoacid ferredoxin oxidoreductase subunit alpha: MJA45_12560; 2-oxoglutarate/2-oxoacid ferredoxin oxidoreductase subunit beta: MJA45_12565.
7. Succinyl-CoA <=> Succinate. ATP + Succinate + CoA <=> ADP + Orthophosphate + Succinyl-CoA (R00405, EC 6.2.1.5). Catalysed by succinyl-CoA synthetase alpha subunit: sucD (MJA45_12090); succinyl-CoA synthetase beta subunit: sucC (MJA45_12085).
8. Succinate <=> Fumarate. Quinone + Succinate <=> Hydroquinone + Fumarate (R02164, EC 1.3.5.1). Catalysed by succinate dehydrogenase flavoprotein subunit: sdhA (MJA45_06395); succinate dehydrogenase iron-sulfur subunit: sdhB (MJA45_06400); succinate dehydrogenase cytochrome b subunit: MJA45_06390.
9. Fumarate <=> (S)-Malate. (S)-Malate <=> Fumarate + H2O (R01082, EC 4.2.1.2). Catalysed by fumarate hydratase, class I: MJA45_20180; fumarate hydratase, class II: fumC (MJA45_04960).
10. (S)-Malate => Oxaloacetate. (S)-Malate + NAD+ <=> Oxaloacetate + NADH + H+ (R00342, EC 1.1.1.37). Catalysed by malate dehydrogenase: mdh (MJA45_20235). Alternatively: (S)-Malate + Quinone <=> Oxaloacetate + Hydroquinone (R00361, EC 1.1.5.4). Catalysed by malate dehydrogenase (quinone): MJA45_24225.

Formaldehyde assimilation, ribulose monophosphate pathway (module M00345, complete in this genome)
1. D-Ribulose 5-phosphate + Formaldehyde <=> D-arabino-Hex-3-ulose 6-phosphate (R05338, EC 4.1.2.43). Catalysed by 3-hexulose-6-phosphate synthase: hxlA (MJA45_27935).
2. D-arabino-Hex-3-ulose 6-phosphate <=> D-Fructose 6-phosphate (R05339, EC 5.3.1.27). Catalysed by 6-phospho-3-hexuloisomerase: hxlB (MJA45_27930).
3. D-Fructose 6-phosphate => D-Fructose 1,6-bisphosphate. Reaction R00756 (pfkA), as in step 3 of module M00001.
4. D-Fructose 1,6-bisphosphate <=> D-Glyceraldehyde 3-phosphate. Reaction R01068 (MJA45_15755, fba), as in step 4 of module M00001.

Serine biosynthesis, glycerate-3P => serine (module M00020, complete in this genome)
1. 3-Phospho-D-glycerate => 3-Phosphonooxypyruvate. 3-Phospho-D-glycerate + NAD+ <=> 3-Phosphonooxypyruvate + NADH + H+ (R01513, EC 1.1.1.95). Catalysed by D-3-phosphoglycerate dehydrogenase / 2-oxoglutarate reductase: serA (MJA45_16975).
2. 3-Phosphonooxypyruvate => O-Phospho-L-serine. O-Phospho-L-serine + 2-Oxoglutarate <=> 3-Phosphonooxypyruvate + L-Glutamate (R04173, EC 2.6.1.52). Catalysed by phosphoserine aminotransferase: serC (MJA45_21540).
3. O-Phospho-L-serine => L-Serine. O-Phospho-L-serine + H2O <=> L-Serine + Orthophosphate (R00582, EC 3.1.3.3). Catalysed by phosphoserine phosphatase: MJA45_16015.

Cysteine biosynthesis, serine => cysteine (module M00021, complete in this genome)
1. L-Serine => O-Acetyl-L-serine. L-Serine + Acetyl-CoA <=> O-Acetyl-L-serine + CoA (R00586, EC 2.3.1.30). Catalysed by serine O-acetyltransferase: epsC (MJA45_01220).
2. O-Acetyl-L-serine + Hydrogen sulfide => L-Cysteine. O-Acetyl-L-serine + Hydrogen sulfide <=> L-Cysteine + Acetate (R00897, EC 2.5.1.47). Catalysed by cysteine synthase: cysK (MJA45_01075), cysK (MJA45_19640), cysK (MJA45_21845).

Reductive pentose phosphate cycle (Calvin cycle) (module M00165, partly present)
1. CO2 + D-Ribulose 1,5-bisphosphate => 3-Phospho-D-glycerate. Reaction R00024. No gene is listed for this step.
2. 3-Phospho-D-glycerate <=> 3-Phospho-D-glyceroyl phosphate. Reaction R01512 (MJA45_25905), as in step 7 of module M00001.
3. 3-Phospho-D-glyceroyl phosphate <=> D-Glyceraldehyde 3-phosphate. Reaction R01061 (gap), as in step 6 of module M00001. Alternatively: Reaction R01063 (gap), as in step 6 of module M00001.
4. D-Glyceraldehyde 3-phosphate <=> Glycerone phosphate. Reaction R01015 (tpiA), as in step 5 of module M00001.
5. D-Glyceraldehyde 3-phosphate + Glycerone phosphate <=> D-Fructose 1,6-bisphosphate. Reaction R01068 (MJA45_15755, fba), as in step 4 of module M00001.
6. D-Fructose 1,6-bisphosphate => D-Fructose 6-phosphate. D-Fructose 1,6-bisphosphate + H2O <=> D-Fructose 6-phosphate + Orthophosphate (R00762, EC 3.1.3.11). Catalysed by fructose-1,6-bisphosphatase II: glpX (MJA45_15285).
7. D-Fructose 6-phosphate + D-Glyceraldehyde 3-phosphate <=> D-Erythrose 4-phosphate + D-Xylulose 5-phosphate. Reaction R01067 (MJA45_08980, MJA45_08985, tkt), as in step 8 of module M00004.
8. D-Erythrose 4-phosphate + Glycerone phosphate => Sedoheptulose 1,7-bisphosphate. Sedoheptulose 1,7-bisphosphate <=> Glycerone phosphate + D-Erythrose 4-phosphate (R01829, EC 4.1.2.13). Catalysed by fructose-bisphosphate aldolase, class II: MJA45_15755, fba.
9. From the product of step 7: D-Erythrose 4-phosphate + D-Fructose 6-phosphate <=> Sedoheptulose 7-phosphate + D-Glyceraldehyde 3-phosphate. Reaction R08575 (fsa), as in step 7 of module M00004.
10. From the product of step 8: Sedoheptulose 1,7-bisphosphate => Sedoheptulose 7-phosphate. Reaction R01845. No gene is listed for this step.
11. Sedoheptulose 7-phosphate + D-Glyceraldehyde 3-phosphate <=> D-Ribose 5-phosphate + D-Xylulose 5-phosphate. Reaction R01641 (MJA45_08980, MJA45_08985, tkt), as in step 6 of module M00004.
12. D-Ribose 5-phosphate <=> D-Ribulose 5-phosphate. Reaction R01056 (rpiA, rpiB), as in step 5 of module M00004.
13. From the product of step 11: D-Xylulose 5-phosphate <=> D-Ribulose 5-phosphate. Reaction R01529 (rpe), as in step 4 of module M00004.
14. D-Ribulose 5-phosphate => D-Ribulose 1,5-bisphosphate. Reaction R01523. No gene is listed for this step.

Reductive citrate cycle (Arnon-Buchanan cycle) (module M00173, partly present)
1. Acetyl-CoA <=> Pyruvate. 2 Reduced ferredoxin + Acetyl-CoA + CO2 + 2 H+ <=> 2 Oxidized ferredoxin + Pyruvate + CoA (R01196, EC 1.2.7.1, 1.2.7.11). Catalysed by pyruvate ferredoxin oxidoreductase alpha subunit: MJA45_12605; pyruvate ferredoxin oxidoreductase gamma subunit: MJA45_12600; 2-oxoglutarate/2-oxoacid ferredoxin oxidoreductase subunit alpha: MJA45_12560; 2-oxoglutarate/2-oxoacid ferredoxin oxidoreductase subunit beta: MJA45_12565.
2. Pyruvate => Phosphoenolpyruvate. ATP + Pyruvate + Orthophosphate <=> AMP + Phosphoenolpyruvate + Diphosphate (R00206, EC 2.7.9.1). Catalysed by pyruvate, orthophosphate dikinase: ppdK (MJA45_09860).
3. Phosphoenolpyruvate => Oxaloacetate. Orthophosphate + Oxaloacetate <=> H2O + Phosphoenolpyruvate + CO2 (R00345, EC 4.1.1.31). Catalysed by phosphoenolpyruvate carboxylase: ppc (MJA45_01630).
4. Oxaloacetate <=> (S)-Malate. Reaction R00342 (mdh), as in step 10 of module M00009.
5. (S)-Malate <=> Fumarate. Reaction R01082 (MJA45_20180, fumC), as in step 9 of module M00009.
6. Fumarate <=> Succinate. Reaction R02164 (sdhA, sdhB, MJA45_06390), as in step 8 of module M00009.
7. Succinate <=> Succinyl-CoA. Reaction R00405 (sucD, sucC), as in step 7 of module M00009.
8. Succinyl-CoA <=> 2-Oxoglutarate. Reaction R01197 (MJA45_12560, MJA45_12565), as in the alternative to steps 4-5 of module M00009.
9. 2-Oxoglutarate <=> Isocitrate. Reaction R00267 (icd), as in step 3 of module M00009.
10. Isocitrate => cis-Aconitate. Reaction R01900 (acnA), as in step 2 of module M00009.
11. cis-Aconitate => Citrate. Reaction R01325 (acnA), as in step 2 of module M00009.
12. Citrate => (3S)-Citryl-CoA. Reaction R01322. No gene is listed for this step.
13. (3S)-Citryl-CoA => Oxaloacetate + Acetyl-CoA. Reaction R00354. No gene is listed for this step.

Formaldehyde assimilation, serine pathway (module M00346, partly present)
1. Glycine => L-Serine. 5,10-Methylenetetrahydrofolate + Glycine + H2O <=> Tetrahydrofolate + L-Serine (R00945, EC 2.1.2.1). Catalysed by glycine hydroxymethyltransferase: glyA (MJA45_00235).
2. L-Serine => Hydroxypyruvate. Reaction R00588. No gene is listed for this step.
3. Hydroxypyruvate => D-Glycerate. D-Glycerate + NAD+ <=> Hydroxypyruvate + NADH + H+ (R01388, EC 1.1.1.29). Catalysed by glycerate dehydrogenase: MJA45_03635.
4. D-Glycerate => 2-Phospho-D-glycerate. Reaction R08572. No gene is listed for this step.
5. 2-Phospho-D-glycerate <=> Phosphoenolpyruvate. Reaction R00658 (eno), as in step 9 of module M00001.
6. Phosphoenolpyruvate => Oxaloacetate. Reaction R00345 (ppc), as in step 3 of module M00173.
7. Oxaloacetate <=> (S)-Malate. Reaction R00342 (mdh), as in step 10 of module M00009.
8. (S)-Malate => L-Malyl-CoA. Reaction R01256. No gene is listed for this step.
9. L-Malyl-CoA <=> Glyoxylate. Reaction R00473. No gene is listed for this step.
10. Glyoxylate => Glycine. Reaction R00588. No gene is listed for this step.

Semi-phosphorylative Entner-Doudoroff pathway, gluconate => glycerate-3P (module M00308, partly present)
1. D-Gluconic acid => 2-Dehydro-3-deoxy-D-gluconate. Reaction R01538. No gene is listed for this step.
2. 2-Dehydro-3-deoxy-D-gluconate => 2-Dehydro-3-deoxy-6-phospho-D-gluconate. ATP + 2-Dehydro-3-deoxy-D-gluconate <=> ADP + 2-Dehydro-3-deoxy-6-phospho-D-gluconate (R01541, EC 2.7.1.45). Catalysed by 2-dehydro-3-deoxygluconokinase: MJA45_03440, MJA45_13975.
3. 2-Dehydro-3-deoxy-6-phospho-D-gluconate <=> D-Glyceraldehyde 3-phosphate + Pyruvate (R05605, EC 4.1.2.14). Catalysed by 2-dehydro-3-deoxyphosphogluconate aldolase / (4S)-4-hydroxy-2-oxoglutarate aldolase: MJA45_03445, MJA45_19635.
4. D-Glyceraldehyde 3-phosphate <=> 3-Phospho-D-glyceroyl phosphate. Reaction R01061 (gap), as in step 6 of module M00001. Alternatively: Reaction R01063 (gap), as in step 6 of module M00001.
5. 3-Phospho-D-glyceroyl phosphate <=> 3-Phospho-D-glycerate. Reaction R01512 (MJA45_25905), as in step 7 of module M00001.

Further reactions
  Acetyl-CoA => Malonyl-CoA. ATP + Acetyl-CoA + HCO3- <=> ADP + Orthophosphate + Malonyl-CoA (R00742, EC 6.4.1.2). Catalysed by acetyl-CoA carboxylase, biotin carboxylase subunit: accC (MJA45_17370); acetyl-CoA carboxylase carboxyl transferase subunit alpha: accA (MJA45_20295); acetyl-CoA carboxylase carboxyl transferase subunit beta: accD (MJA45_20300); acetyl-CoA carboxylase biotin carboxyl carrier protein: accB (MJA45_17375).
  (S)-3-Hydroxybutanoyl-CoA <=> Acetoacetyl-CoA. (S)-3-Hydroxybutanoyl-CoA + NAD+ <=> Acetoacetyl-CoA + NADH + H+ (R01975, EC 1.1.1.35). Catalysed by 3-hydroxyacyl-CoA dehydrogenase: MJA45_08510.
  Hydrogen peroxide => Oxygen. 2 Hydrogen peroxide <=> Oxygen + 2 H2O (R00009, EC 1.11.1.6). Catalysed by catalase: katA (MJA45_09980), MJA45_28335.
  Glycine => Ammonia. Glycine + Tetrahydrofolate + NAD+ <=> 5,10-Methylenetetrahydrofolate + Ammonia + CO2 + NADH + H+ (R01221, EC 1.4.1.27). Catalysed by dihydrolipoyl dehydrogenase: lpdA; glycine cleavage system H protein: gcvH (MJA45_22360).
  (S)-Malate <=> Pyruvate. (S)-Malate + NAD+ <=> Pyruvate + CO2 + NADH + H+ (R00214, EC 1.1.1.38). Catalysed by malate dehydrogenase (oxaloacetate-decarboxylating): MJA45_09135, MJA45_25180, MJA45_27180.
  Acetyl phosphate <=> Acetyl-CoA. Acetyl-CoA + Orthophosphate <=> CoA + Acetyl phosphate (R00230, EC 2.3.1.8). Catalysed by putative phosphotransacetylase: MJA45_12570.
  Acetate => Acetyl-CoA. ATP + Acetate + CoA <=> AMP + Diphosphate + Acetyl-CoA (R00235, EC 6.2.1.1). Catalysed by acetyl-CoA synthetase: acsA (MJA45_11640).
  10-Formyltetrahydrofolate => 5,10-Methenyltetrahydrofolate. 5,10-Methenyltetrahydrofolate + H2O <=> 10-Formyltetrahydrofolate + H+ (R01655, EC 3.5.4.9). Catalysed by methylenetetrahydrofolate dehydrogenase (NADP+) / methenyltetrahydrofolate cyclohydrolase: folD (MJA45_17345), MJA45_23815.
  5,10-Methenyltetrahydrofolate => 5,10-Methylenetetrahydrofolate. 5,10-Methylenetetrahydrofolate + NADP+ <=> 5,10-Methenyltetrahydrofolate + NADPH (R01220, EC 1.5.1.5). Catalysed by methylenetetrahydrofolate dehydrogenase (NADP+) / methenyltetrahydrofolate cyclohydrolase: folD, MJA45_23815.
  3-Oxopropanoate => Acetyl-CoA. 3-Oxopropanoate + CoA + NAD+ <=> Acetyl-CoA + CO2 + NADH + H+ (R00705, EC 1.2.1.18, 1.2.1.27). Catalysed by malonate-semialdehyde dehydrogenase (acetylating) / methylmalonate-semialdehyde dehydrogenase: MJA45_22235.
  3-Oxopropanoate => Acetyl-CoA. 3-Oxopropanoate + CoA + NADP+ <=> Acetyl-CoA + CO2 + NADPH + H+ (R00706, EC 1.2.1.18). Catalysed by malonate-semialdehyde dehydrogenase (acetylating) / methylmalonate-semialdehyde dehydrogenase: MJA45_22235.
  Dihydrolipoylprotein => Lipoylprotein. Dihydrolipoylprotein + NAD+ <=> Lipoylprotein + NADH + H+ (R03815, EC 1.8.1.4). Catalysed by dihydrolipoyl dehydrogenase: lpdA.
  D-Ribose 5-phosphate <=> 5-Phospho-alpha-D-ribose 1-diphosphate. ATP + D-Ribose 5-phosphate <=> AMP + 5-Phospho-alpha-D-ribose 1-diphosphate (R01049, EC 2.7.6.1). Catalysed by ribose-phosphate pyrophosphokinase: MJA45_25140, MJA45_25980.
  (Z)-But-2-ene-1,2,3-tricarboxylate <=> (2S,3R)-3-Hydroxybutane-1,2,3-tricarboxylate. (2S,3R)-3-Hydroxybutane-1,2,3-tricarboxylate <=> (Z)-But-2-ene-1,2,3-tricarboxylate + H2O (R04425, EC 4.2.1.99). Catalysed by aconitate hydratase A / 2-methylisocitrate dehydratase: acnA.
  Pyruvate => Acetyl-CoA. Pyruvate + CoA + NAD+ <=> Acetyl-CoA + CO2 + NADH + H+ (R00209, EC 1.2.1.104). Catalysed by pyruvate dehydrogenase E1 component subunit alpha: pdhA (MJA45_17140); pyruvate dehydrogenase E1 component subunit beta: MJA45_17135; dihydrolipoyl dehydrogenase: lpdA; pyruvate dehydrogenase E2 component (dihydrolipoyllysine-residue acetyltransferase): MJA45_17130.
  (S)-3-Hydroxybutanoyl-CoA <=> Acetoacetyl-CoA. (S)-3-Hydroxybutanoyl-CoA + NADP+ <=> Acetoacetyl-CoA + NADPH + H+ (R01976, EC 1.1.1.157). Catalysed by 3-hydroxybutyryl-CoA dehydrogenase: MJA45_16555.
  2-Oxoglutarate => Succinyl-CoA. 2-Oxoglutarate + CoA + NAD+ <=> Succinyl-CoA + CO2 + NADH + H+ (R08549, EC 1.2.1.105). Catalysed by 2-oxoglutarate dehydrogenase E1 component: MJA45_10080; dihydrolipoyl dehydrogenase: lpdA; 2-oxoglutarate dehydrogenase E2 component (dihydrolipoamide succinyltransferase): odhB.
  alpha-D-Glucose 6-phosphate <=> beta-D-Fructose 6-phosphate (R02740, EC 5.3.1.9). Catalysed by glucose-6-phosphate isomerase: MJA45_22595.
  L-Serine => Ammonia + Pyruvate. L-Serine <=> Pyruvate + Ammonia (R00220, EC 4.3.1.17, 4.3.1.19). Catalysed by L-serine dehydratase: sdaAA (MJA45_22515), sdaAB (MJA45_22520); threonine dehydratase: ilvA (MJA45_15945).
  D-Gluconic acid => 6-Phospho-D-gluconate. ATP + D-Gluconic acid <=> ADP + 6-Phospho-D-gluconate (R01737, EC 2.7.1.12). Catalysed by gluconokinase: gntK (MJA45_11540), gntK (MJA45_27285).
  Formaldehyde => Formate. S-(Hydroxymethyl)glutathione + NAD+ <=> S-Formylglutathione + NADH + H+ (R06983, EC 1.1.1.284). Catalysed by S-(hydroxymethyl)glutathione dehydrogenase / alcohol dehydrogenase: MJA45_05550, MJA45_28210.

Modules complete in this genome
  Serine biosynthesis, glycerate-3P => serine (M00020)
  Cysteine biosynthesis, serine => cysteine (M00021)
  Formaldehyde assimilation, ribulose monophosphate pathway (M00345)
  Citrate cycle, first carbon oxidation, oxaloacetate => 2-oxoglutarate (M00010)
  Citrate cycle, second carbon oxidation, 2-oxoglutarate => oxaloacetate (M00011)
  Glycolysis, core module involving three-carbon compounds (M00002)
  Pentose phosphate pathway (Pentose phosphate cycle) (M00004)
  PRPP biosynthesis, ribose-5P => PRPP (M00005)
  Pentose phosphate pathway, oxidative phase, glucose-6P => ribulose-5P (M00006)
  Glycolysis (Embden-Meyerhof pathway), glucose => pyruvate (M00001)
  Pentose phosphate pathway, non-oxidative phase, fructose-6P => ribose-5P (M00007)
  Citrate cycle (TCA cycle, Krebs cycle) (M00009)
  Pentose phosphate pathway, archaea, fructose-6P => ribose-5P (M00580)
  CAM (Crassulacean acid metabolism), dark (M00168)
  Pyruvate oxidation, pyruvate => acetyl-CoA (M00307)
